One subsystem of Leifsonia xyli subsp. xyli str. CTCB07 (ModelSEED/ProjectNotebooks), a genome-scale metabolic model of Leifsonia xyli subsp. xyli str. CTCB07: 8 reactions and 7 genes.
The model file names no subsystems; reactions are grouped by the subsystem or pathway that their identifiers have in BiGG, VMH, KEGG or MetaCyc, so a group may be only a fragment of its pathway.

1. ATP:pyridoxal 5'-phosphotransferase, EC 2.7.1.35
   PM + ATP <-> Pyridoxamine phosphate + ADP  (cytosol)
   Genes: peg_443

2. rxn05116
   H+ + 2-Amino-3-oxo-4-phosphonooxybutyrate -> 3-Amino-2-oxopropyl phosphate + CO2  (cytosol)
   Genes: none (spontaneous)

3. rxn05144
   D-Ribulose5-phosphate + L-Glutamine + Glyceraldehyde3-phosphate -> Phosphate + Pyridoxal phosphate + L-Glutamate + 3 H2O + 2 H+  (cytosol)
   Genes: peg_445 and peg_446

4. ATP:pyridoxal 5'-phosphotransferase, EC 2.7.1.35
   Pyridoxal + ATP <-> Pyridoxal phosphate + ADP  (cytosol)
   Genes: peg_443

5. O-Phospho-4-hydroxy-L-threonine:2-oxoglutarate aminotransferase, EC 2.6.1.52
   2-Oxoglutarate + 4-(Phosphonooxy)-threonine <-> L-Glutamate + 2-Oxo-3-hydroxy-4-phosphobutanoate  (cytosol)
   Genes: peg_975

6. O-Phospho-4-hydroxy-L-threonine phospho-lyase (adding water), EC 4.2.3.1
   H2O + 4-(Phosphonooxy)-threonine -> Phosphate + H+ + 4-Hydroxy-L-threonine  (cytosol)
   Genes: peg_96 or peg_404

7. D-erythrose 4-phosphate:NAD+ oxidoreductase, EC 1.2.1.72
   D-Erythrose4-phosphate + H2O + NAD <-> 4-Phosphoerythronate + 2 H+ + NADH  (cytosol)
   Genes: peg_544

8. ATP:pyridoxal 5'-phosphotransferase, EC 2.7.1.-, 2.7.1.35
   Pyridoxol + ATP <-> Pyridoxine phosphate + ADP  (cytosol)
   Genes: peg_443

Genes: peg_443, peg_445, peg_446, peg_96, peg_404, peg_975, peg_544

Subsystem: Vitamin B6 metabolism